Pathway: Nucleotide excision repair - Wolbachia endosymbiont of Onchocerca ochengi
KEGG pathway woo03420
Organism: Wolbachia endosymbiont of Onchocerca ochengi (Prokaryotes > Bacteria > Alphaproteobacteria > Wolbachia)
Projected from a reference pathway through KEGG orthologs, so not all of it need apply to this organism.
Class: Genetic Information Processing > Replication and repair

Genes:
wOo_04730: excinuclease ATPase subunit UvrA [K03701]
wOo_06850: excinuclease ABC subunit B [K03702]
wOo_00970: nuclease subunit of the excinuclease complex UvrC [K03703]
wOo_02480: superfamily I DNA RNA helicase [K03657; EC 5.6.2.4]
wOo_06920: NAD-dependent DNA ligase Lig [K01972; EC 6.5.1.2]
